Pentose phosphate pathway in Enterococcus faecalis TX0860
Subsystem of AGORA2 Enterococcus faecalis TX0860, a genome-scale metabolic model of Enterococcus faecalis TX0860, version 2.01. It holds 27 reactions and 35 genes.

1. 5-dehydro-D-gluconate reductase (5DGLCNR), EC 1.1.1.69
   5-Dehydro-D-gluconate + proton + Nicotinamide adenine dinucleotide phosphate - reduced <-> D-gluconate + Nicotinamide adenine dinucleotide phosphate  (cytosol)
   Genes: WP_002358407.1 or WP_002359838.1
   MetaNetX MNXR7181

2. gluconokinase (GNK), EC 2.7.1.12
   ATP + D-gluconate -> 6-Phospho-D-gluconate + ADP + proton  (cytosol)
   Genes: HMPREF9515_RS15775 or HMPREF9515_RS15775
   Rhea 19436; KEGG R01737; MetaNetX MNXR100390

3. 6-phosphogluconate dehydratase (EDD), EC 4.2.1.12
   6-Phospho-D-gluconate -> 2-Dehydro-3-deoxy-D-gluconate 6-phosphate + Water  (cytosol)
   MetaNetX MNXR1874

4. 2-dehydro-3-deoxy-phosphogluconate aldolase (EDA), EC 4.1.2.14
   2-Dehydro-3-deoxy-D-gluconate 6-phosphate -> Glyceraldehyde 3-phosphate + Pyruvate  (cytosol)

5. 2-Deoxy-D-ribose-5-phosphate acetaldehyde-lyase (DRPAr), EC 4.1.2.4
   2-deoxy-D-ribose 5-phosphate(2-) <-> Acetaldehyde + Glyceraldehyde 3-phosphate  (cytosol)
   Genes: HMPREF9515_RS08030
   MetaNetX MNXR50871

6. Transaldolase (TALA), EC 2.2.1.2
   Glyceraldehyde 3-phosphate + Sedoheptulose 7-phosphate <-> D-Erythrose 4-phosphate + D-Fructose 6-phosphate  (cytosol)
   Genes: 749512.3.1998_41.peg
   KEGG R01827; MetaNetX MNXR104715

7. Sedoheptulose 1,7-bisphosphate D-glyceraldehyde-3-phosphate-lyase (FBA3), EC 4.1.2.13
   Sedoheptulose 1,7-bisphosphate <-> Dihydroxyacetone phosphate + D-Erythrose 4-phosphate  (cytosol)
   Genes: HMPREF9515_RS09075
   MetaNetX MNXR2186

8. Transketolase (TKT2), EC 2.2.1.1
   D-Erythrose 4-phosphate + D-xylulose 5-phosphate(2-) <-> D-Fructose 6-phosphate + Glyceraldehyde 3-phosphate  (cytosol)
   Genes: 749512.3.361_42.peg
   KEGG R01830; MetaNetX MNXR104869

9. Transketolase (TKT1), EC 2.2.1.1
   alpha-D-Ribose 5-phosphate + D-xylulose 5-phosphate(2-) <-> Glyceraldehyde 3-phosphate + Sedoheptulose 7-phosphate  (cytosol)
   Genes: 749512.3.361_42.peg
   MetaNetX MNXR104868

10. ATPSedoheptulose 7-phosphate 1-phosphotransferase (PFK_3), EC 2.7.1.11
   ATP + Sedoheptulose 7-phosphate -> ADP + proton + Sedoheptulose 1,7-bisphosphate  (cytosol)
   Genes: HMPREF9515_RS09625 or HMPREF9515_RS15365
   MetaNetX MNXR4174

11. Phosphogluconate Dehydrogenase (GND), EC 1.1.1.351, 1.1.1.44
   6-Phospho-D-gluconate + Nicotinamide adenine dinucleotide phosphate -> Carbon dioxide + Nicotinamide adenine dinucleotide phosphate - reduced + D-ribulose 5-phosphate(2-)  (cytosol)
   Genes: 749512.3.1151_18.peg or 749512.3.2407_18.peg
   Rhea 10119; KEGG R01528; MetaNetX MNXR100389

12. Ribulose 5-Phosphate 3-Epimerase (RPE), EC 5.1.3.1
   D-ribulose 5-phosphate(2-) <-> D-xylulose 5-phosphate(2-)  (cytosol)
   Genes: (HMPREF9515_RS16250 or WP_002354925.1) or (WP_002356893.1 or HMPREF9515_RS12385)
   KEGG R01529; MetaNetX MNXR104083

13. Ribose-5-Phosphate Isomerase (RPI), EC 5.3.1.6
   alpha-D-Ribose 5-phosphate <-> D-ribulose 5-phosphate(2-)  (cytosol)
   Genes: 749512.3.863_39.peg
   MetaNetX MNXR104084

14. Deoxyribokinase (DRBK), EC 2.7.1.15
   ATP + 2-deoxy-D-ribose -> 2-deoxy-D-ribose 5-phosphate(2-) + ADP + proton  (cytosol)
   Genes: HMPREF9515_RS12265 or WP_002359152.1
   Rhea 30874; KEGG R02750; MetaNetX MNXR97781

15. 2-Deoxy-D-Ribose 1-Phosphate 1, 5-Phosphomutase Ec:5.4.2.7 (r0570)
   2-Deoxy-D-ribose 1-phosphate <-> 2-deoxy-D-ribose 5-phosphate(2-)  (cytosol)
   Genes: HMPREF9515_RS08075 or WP_002404405.1
   MetaNetX MNXR4396

16. beta-D-Glucose-6-phosphateNADP+ 1-oxoreductase (G6PBDH), EC 1.1.1.49
   beta-D-glucose 6-phosphate + Nicotinamide adenine dinucleotide phosphate <-> 6-phospho-D-glucono-1,5-lactone + proton + Nicotinamide adenine dinucleotide phosphate - reduced  (cytosol)
   Genes: 749512.3.1189_46.peg
   MetaNetX MNXR2456

17. 6-Phosphogluconolactonase (PGL), EC 3.1.1.31
   6-phospho-D-glucono-1,5-lactone + Water -> 6-Phospho-D-gluconate + proton  (cytosol)
   Genes: 749512.3.1493_32.peg
   Rhea 12559; KEGG R02035; MetaNetX MNXR102539

18. glucose 6-phosphate dehydrogenase (G6PDH2)
   D-Glucose 6-phosphate + Nicotinamide adenine dinucleotide phosphate -> 6-phospho-D-glucono-1,5-lactone + proton + Nicotinamide adenine dinucleotide phosphate - reduced  (cytosol)
   Genes: 749512.3.1189_46.peg

19. Glucose dehydrogenase (ubiquinone-8 as acceptor) (GLCDe)
   D-glucose [extracellular space] + Water [extracellular space] + Ubiquinone-8 [cytosol] -> D-gluconate [extracellular space] + proton [extracellular space] + Ubiquinol-8 [cytosol]
   MetaNetX MNXR94190

20. beta-D-Glucose:NAD+ 1-oxoreductase (GNOX), EC 1.1.1.47
   beta D-glucose + Nicotinamide adenine dinucleotide <-> Gluconolactone + proton + Nicotinamide adenine dinucleotide - reduced  (cytosol)
   Genes: 749512.3.1026_16.peg
   MetaNetX MNXR14840

21. beta-D-Glucose:NADP+ 1-oxoreductase (GNOXy), EC 1.1.1.47
   beta D-glucose + Nicotinamide adenine dinucleotide phosphate <-> Gluconolactone + proton + Nicotinamide adenine dinucleotide phosphate - reduced  (cytosol)
   Genes: 749512.3.1026_16.peg
   MetaNetX MNXR6068

22. ATP:Sedoheptulose 1-Phosphotransferase (HMR_9800), EC 2.7.1.3
   Sedoheptulose + ATP <-> Sedoheptulose 1-phosphate + ADP + proton  (cytosol)
   Genes: HMPREF9515_RS08000
   KEGG R03819

23. Phosphopentomutase (PPM), EC 5.4.2.-, 5.4.2.2, 5.4.2.7
   alpha-D-Ribose 1-phosphate <-> alpha-D-Ribose 5-phosphate  (cytosol)
   Genes: (HMPREF9515_RS08075 or WP_002404405.1) or (WP_002359015.1 or WP_002355844.1 or HMPREF9515_RS16065 or HMPREF9515_RS10035)
   MetaNetX MNXR103115

24. Phosphoribosylpyrophosphate Synthetase (PRPPS), EC 2.7.6.1
   ATP + alpha-D-Ribose 5-phosphate <-> AMP + proton + 5-Phospho-alpha-D-ribose 1-diphosphate  (cytosol)
   Genes: HMPREF9515_RS04015 or HMPREF9515_RS16060 or WP_002360006.1 or WP_002381060.1
   MetaNetX MNXR103215

25. Ribokinase (RBK), EC 2.7.1.15
   ATP + D-ribose -> ADP + proton + alpha-D-Ribose 5-phosphate  (cytosol)
   Genes: HMPREF9515_RS12265 or WP_002359152.1
   MetaNetX MNXR103431

26. D-Ribulokinase (RBK_D), EC 2.7.1.47
   ATP + D-ribulose -> ADP + proton + D-ribulose 5-phosphate(2-)  (cytosol)
   Genes: WP_002359422.1 or HMPREF9515_RS08650

27. Xylulokinase (XYLK), EC 2.7.1.17
   ATP + D-xylulose -> ADP + proton + D-xylulose 5-phosphate(2-)  (cytosol)
   Genes: HMPREF9515_RS18700
   KEGG R01639; MetaNetX MNXR105255

Genes: WP_002358407.1, WP_002359838.1, HMPREF9515_RS12265, WP_002359152.1, HMPREF9515_RS08030, HMPREF9515_RS09075, 749512.3.1189_46.peg, 749512.3.1151_18.peg, 749512.3.2407_18.peg, HMPREF9515_RS15775, 749512.3.1026_16.peg, HMPREF9515_RS08000, HMPREF9515_RS09625, HMPREF9515_RS15365, 749512.3.1493_32.peg, HMPREF9515_RS08075, WP_002404405.1, WP_002359015.1, WP_002355844.1, HMPREF9515_RS16065, HMPREF9515_RS10035, HMPREF9515_RS04015, HMPREF9515_RS16060, WP_002360006.1, WP_002381060.1, WP_002359422.1, HMPREF9515_RS08650, HMPREF9515_RS16250, WP_002354925.1, WP_002356893.1, HMPREF9515_RS12385, 749512.3.863_39.peg, 749512.3.1998_41.peg, 749512.3.361_42.peg, HMPREF9515_RS18700